PS_utrecht_gapfilled_RCH2-N-Acetyl-D-glucosamine (NJPBioInfoProjects/bf768_final_project_psimiae_database): Glycolysis / Gluconeogenesis
Organism: an organism or community that the file does not name
13 reactions and 9 genes.
The model file names no subsystems; reactions are grouped by the subsystem or pathway that their identifiers have in BiGG, VMH, KEGG or MetaCyc, so a group may be only a fragment of its pathway.

1. Ethanol:NAD+ oxidoreductase, EC 1.1.1.1, 1.1.1.71
   NAD + Ethanol ⇌ NADH + H+ + Acetaldehyde  (cytosol)
   Genes: PS417_10880 and PS417_15850 and PS417_17420 and PS417_06905 and PS417_10340 and PS417_18270 and PS417_13380 and PS417_00270 and PS417_25740

2. D-glucose-6-phosphate aldose-ketose-isomerase, EC 5.3.1.9
   D-glucose-6-phosphate → D-fructose-6-phosphate  (cytosol)

3. D-glyceraldehyde-3-phosphate aldose-ketose-isomerase, EC 5.3.1.1
   Glycerone-phosphate → Glyceraldehyde3-phosphate  (cytosol)

4. D-Glyceraldehyde-3-phosphate:NAD+ oxidoreductase(phosphorylating), EC 1.2.1.12, 1.2.1.59
   Phosphate + NAD + Glyceraldehyde3-phosphate → NADH + H+ + 1,3-Bisphospho-D-glycerate  (cytosol)

5. ATP:3-phospho-D-glycerate 1-phosphotransferase, EC 2.7.2.3
   ADP + 1,3-Bisphospho-D-glycerate → 3-Phosphoglycerate + ATP  (cytosol)

6. 2-Phospho-D-glycerate 2,3-phosphomutase, EC 5.4.2.11, 5.4.2.12, 5.4.2.1
   3-Phosphoglycerate → 2-Phospho-D-glycerate  (cytosol)

7. 2-phospho-D-glycerate hydro-lyase (phosphoenolpyruvate-forming), EC 4.2.1.11
   2-Phospho-D-glycerate → Phosphoenolpyruvate + H2O  (cytosol)

8. ATP:pyruvate 2-O-phosphotransferase, EC 2.7.1.40
   ADP + Phosphoenolpyruvate + H+ → Pyruvate + ATP  (cytosol)

9. (S)-Lactate:NAD+ oxidoreductase, EC 1.1.1.27
   Pyruvate + NADH + H+ → L-Lactate + NAD  (cytosol)

10. D-glyceraldehyde-3-phosphate:ferredoxin oxidoreductase, EC 1.2.7.5, 1.2.7.6
   3 H+ + Reducedferredoxin + 3-Phosphoglycerate → Glyceraldehyde3-phosphate + Oxidizedferredoxin + H2O  (cytosol)

11. fructose 6-phosphate aldolase
   Glyceraldehyde3-phosphate + Glycerone → D-fructose-6-phosphate  (cytosol)

12. Acetate:CoA ligase (ADP-forming), EC 6.2.1.13
   Phosphate + Acetyl-CoA + ADP → Acetate + CoA + ATP  (cytosol)

13. alpha-D-Glucose 1-phosphate 1,6-phosphomutase, EC 5.4.2.2, 5.4.2.5
   D-glucose-6-phosphate → Glucose-1-phosphate  (cytosol)